2,4,5-trichlorophenoxyacetate degradation in Nostoc punctiforme
Subsystem of Nostoc-punctiforme (paromita98/RECONSTRUCTION-OF-GENOME-SCALE-METABOLIC-MODEL), a genome-scale metabolic model of Nostoc punctiforme. It holds 3 reactions and 3 genes.

1. 3-oxoadipate:NAD+ oxidoreductase (rxn02141_c0), EC 1.3.1.32
   H+ + NADH + Maleylacetate → NAD + 3-Oxoadipate  (cytosol)
   Genes: NC_010628_1_1438454_1439893 or NC_010628_1_5750483_5749086 or NC_010628_1_6551377_6552798

2. 3-oxoadipate:NADP+ oxidoreductase (rxn02142_c0), EC 1.3.1.32
   H+ + NADPH + Maleylacetate → NADP + 3-Oxoadipate  (cytosol)
   Genes: NC_010628_1_1438454_1439893 or NC_010628_1_5750483_5749086 or NC_010628_1_6551377_6552798

3. maleylacetate reductase (rxn16086_c0), EC 1.3.1.32
   H+ + NADH + 5-Methylmaleylacetate → NAD + 2-Methyl-3-oxoadipate  (cytosol)
   Genes: NC_010628_1_1438454_1439893 or NC_010628_1_5750483_5749086 or NC_010628_1_6551377_6552798

Genes: NC_010628_1_1438454_1439893, NC_010628_1_5750483_5749086, NC_010628_1_6551377_6552798